# Cardiolipin Biosynthesis CL(20:2(11Z,14Z)/14:0/18:2(9Z,12Z)/16:1(9Z)) (PW312882)

Organism: Mus musculus
Category: Metabolic
Propagated by homology from PW230638

## Summary
Cardiolipin (CL) is an important component of the inner mitochondrial membrane where it constitutes about 20% of the total lipid composition. It is essential for the optimal function of numerous enzymes that are involved in mitochondrial energy metabolism (Wikipedia). Cardiolipin biosynthesis occurs mainly in the mitochondria, but there also exists an alternative synthesis route for CDP-diacylglycerol that takes place in the endoplasmic reticulum. This second route may supplement this pathway. All membrane-localized enzymes are coloured dark green in the image. First, dihydroxyacetone phosphate (or glycerone phosphate) from glycolysis is used by the cytosolic enzyme glycerol-3-phosphate dehydrogenase [NAD(+)] to synthesize sn-glycerol 3-phosphate. Second, the mitochondrial outer membrane enzyme glycerol-3-phosphate acyltransferase esterifies an acyl-group to the sn-1 position of sn-glycerol 3-phosphate to form 1-acyl-sn-glycerol 3-phosphate (lysophosphatidic acid or LPA). Third, the enzyme 1-acyl-sn-glycerol-3-phosphate acyltransferase converts LPA into phosphatidic acid (PA or 1,2-diacyl-sn-glycerol 3-phosphate) by esterifying an acyl-group to the sn-2 position of the glycerol backbone. PA is then transferred to the inner mitochondrial membrane to continue cardiolipin synthesis. Fourth, magnesium-dependent phosphatidate cytidylyltransferase catalyzes the conversion of PA into CDP-diacylglycerol. Fifth, CDP-diacylglycerol--glycerol-3-phosphate 3-phosphatidyltransferase synthesizes phosphatidylglycerophosphate (PGP). Sixth, phosphatidylglycerophosphatase and protein-tyrosine phosphatase dephosphorylates PGP to form phosphatidylglycerol (PG). Last, cardiolipin synthase catalyzes the synthesis of cardiolipin by transferring a phosphatidyl group from a second CDP-diacylglycerol to PG. It requires a divalent metal cation cofactor.

## Reactions among these elements
1. Dihydroxyacetone phosphate + NADH => Glycerol 3-phosphate + NAD; catalysed by Glycerol-3-phosphate dehydrogenase [NAD(+)], cytoplasmic (Gpd1)
2. Eicosadienoyl-CoA + Glycerol 3-phosphate => Coenzyme A + LysoPA(20:2(11Z,14Z)/0:0); catalysed by Glycerol-3-phosphate acyltransferase (Gpam)

## Proteins
Glycerol-3-phosphate dehydrogenase [NAD(+)], cytoplasmic (Gpd1, P13707); Glycerol-3-phosphate dehydrogenase [NAD(+)], cytoplasmic (Gpd1, Q5DTS5); 1-Acyl-sn-glycerol-3-phosphate acyltransferase epsilon (Agpat5, Q9D1E8); 1-acyl-sn-glycerol-3-phosphate acyltransferase epsilon (Agpat5, Q8CGN6); Phosphatidate cytidylyltransferase 2 (Cds2, Q99L43); Phosphatidate cytidylyltransferase 2 (Cds2, Q6NSU1); CDP-diacylglycerol--glycerol-3-phosphate 3-phosphatidyltransferase, mitochondrial (Pgs1, Q8BHF7); CDP-diacylglycerol--glycerol-3-phosphate 3-phosphatidyltransferase, mitochondrial (Pgs1, Q8R4R7); Phosphatidylglycerophosphatase and protein-tyrosine phosphatase 1 (Ptpmt1, Q66GT5); Phosphatidylglycerophosphatase and protein-tyrosine phosphatase 1 (Ptpmt1, Q9D622); Glycerol-3-phosphate acyltransferase; Cardiolipin synthase

## Genes in the diagram
Gpam, Crls1

## Metabolites
CDP-DG(18:2(9Z,12Z)/16:1(9Z)); Coenzyme A; Cytidine monophosphate; Cytidine triphosphate; Dihydroxyacetone phosphate; Eicosadienoyl-CoA; Glycerol 3-phosphate; Hydrogen Ion; LysoPA(20:2(11Z,14Z)/0:0); NAD; NADH; PA(20:2(11Z,14Z)/14:0); PG(16:0/16:0); Phosphate; Pyrophosphate; Tetradecanoyl-CoA ; Water